One subsystem of EMBL GEMs Staphylococcus pseudintermedius HKU10 03, a genome-scale metabolic model of Staphylococcus pseudintermedius HKU10 03: 16 reactions and 10 genes.
The model file names no subsystems; reactions are grouped by the subsystem or pathway that their identifiers have in BiGG, VMH, KEGG or MetaCyc, so a group may be only a fragment of its pathway.

1. Acetolactate synthase, EC 2.2.1.6
   H+ + 2 Pyruvate => (S)-2-Acetolactate + CO2  (cytosol)

2. Dihydroxy-acid dehydratase (2,3-dihydroxy-3-methylbutanoate), EC 4.2.1.9
   (R)-2,3-Dihydroxy-3-methylbutanoate => 3-Methyl-2-oxobutanoate + H2O  (cytosol)
   Genes: WP_014613395.1

3. 2-isopropylmalate synthase, EC 2.3.3.13
   3-Methyl-2-oxobutanoate + Acetyl-CoA + H2O => 3-Carboxy-3-hydroxy-4-methylpentanoate + CoA + H+  (cytosol)
   Genes: WP_015729422.1

4. 2-isopropylmalate hydratase, EC 4.2.1.33
   2-Isopropylmaleate + H2O <=> 3-Carboxy-3-hydroxy-4-methylpentanoate  (cytosol)
   Genes: WP_015729423.1 and WP_015729424.1

5. Valine dehydrogenase, EC 1.4.1.23, 1.4.1.9
   H2O + NAD+ + L-Valine <=> 3-Methyl-2-oxobutanoate + H+ + NADH + Ammonium  (cytosol)
   Genes: P3U61_RS12360 [WP_015729615_1]

6. Valine transaminase, EC 2.6.1.6
   2-Oxoglutarate + L-Valine <=> 3-Methyl-2-oxobutanoate + L-Glutamate  (cytosol)
   Genes: P3U61_RS10735 [WP_015728618_1]

7. Isoleucine transaminase, EC 2.6.1.42
   2-Oxoglutarate + L-Isoleucine <=> (S)-3-Methyl-2-oxopentanoate + L-Glutamate  (cytosol)
   Genes: P3U61_RS10735 [WP_015728618_1]

8. Leucine transaminase, EC 2.6.1.67
   2-Oxoglutarate + L-Leucine <=> 4-Methyl-2-oxopentanoate + L-Glutamate  (cytosol)
   Genes: P3U61_RS10735 [WP_015728618_1]

9. L leucine dehydrogenase, EC 1.4.1.9
   H2O + L-Leucine + NAD+ <=> 4-Methyl-2-oxopentanoate + H+ + NADH + Ammonium  (cytosol)
   Genes: P3U61_RS12360 [WP_015729615_1]

10. 3-isopropylmalate dehydrogenase, EC 1.1.1.85
   3-Carboxy-2-hydroxy-4-methylpentanoate + NAD+ => 3-Carboxy-4-methyl-2-oxopentanoate + H+ + NADH  (cytosol)
   Genes: WP_014613390.1

11. 2-Oxo-4-methyl-3-carboxypentanoate decarboxylation, EC 1.1.1.85
   3-Carboxy-4-methyl-2-oxopentanoate + H+ => 4-Methyl-2-oxopentanoate + CO2  (cytosol)
   Genes: WP_014613390.1 (can also be spontaneous)

12. 3-isopropylmalate dehydratase, EC 4.2.1.33
   3-Carboxy-2-hydroxy-4-methylpentanoate <=> 2-Isopropylmaleate + H2O  (cytosol)
   Genes: WP_015729423.1 and WP_015729424.1

13. L-threonine deaminase, EC 4.3.1.19
   L-Threonine => 2-Oxobutanoate + Ammonium  (cytosol)
   Genes: tdcB [WP_014612692_1] or ilvA [WP_014613387_1]

14. 2-aceto-2-hydroxybutanoate synthase, EC 2.2.1.6
   2-Oxobutanoate + H+ + Pyruvate => (S)-2-Aceto-2-hydroxybutanoate + CO2  (cytosol)

15. Ketol-acid reductoisomerase (2-Acetolactate), EC 1.1.1.86
   (S)-2-Aceto-2-hydroxybutanoate + H+ + NADPH <=> (R)-2,3-Dihydroxy-3-methylpentanoate + NADP+  (cytosol)
   Genes: WP_015729421.1

16. Dihydroxy-acid dehydratase (2,3-dihydroxy-3-methylpentanoate), EC 4.2.1.9
   (R)-2,3-Dihydroxy-3-methylpentanoate => (S)-3-Methyl-2-oxopentanoate + H2O  (cytosol)
   Genes: WP_014613395.1

Genes: WP_014613395.1, P3U61_RS10735, WP_014613390.1, WP_015729423.1, WP_015729424.1, WP_015729422.1, WP_015729421.1, P3U61_RS12360, tdcB, ilvA

Subsystem: Valine, leucine, and isoleucine metabolism